BiGGr 562_28435: Alternate Carbon Metabolism (part 1 of 2)
Organism: Escherichia coli (genome 562.28435)
233 reactions and 205 genes.

- alpha-D-ribose 1-phosphate(2-) ⇌ D-ribofuranose 5-phosphate(2-) in the cytosol. phosphopentomutase (EC 5.4.2, 5.4.2.2, 5.4.2.7), encoded by DFLGBDMJ_01699. Rhea 18793.
- H2O + D-ribofuranose 5-phosphate(2-) → phosphate + D-ribofuranose in the cytosol. ribose 5-phosphate phosphatase, encoded by DFLGBDMJ_00838 or DFLGBDMJ_03392 or DFLGBDMJ_01035 or DFLGBDMJ_03804 or DFLGBDMJ_02373. Rhea 29471.
- ATP(4-) + D-ribofuranose → ADP(3-) + hydron + D-ribofuranose 5-phosphate(2-) in the cytosol. ribokinase (EC 2.7.1.15), encoded by DFLGBDMJ_02318. Rhea 13697.
- ADP(3-) + propanoyl phosphate(2-) ⇌ ATP(4-) + propionate in the cytosol. Propionate kinase (EC 2.7.2.15), encoded by DFLGBDMJ_02961. Rhea 23148.
- ATP(4-) + D-xylulose → ADP(3-) + hydron + D-xylulose 5-phosphate(2-) in the cytosol. xylulokinase (EC 2.7.1.17), encoded by DFLGBDMJ_01618 or DFLGBDMJ_02509. Rhea 10964.
- ATP(4-) + alpha-D-galactose ⇌ ADP(3-) + alpha-D-galactose 1-phosphate(2-) + hydron in the cytosol. galactokinase (EC 2.7.1.6), encoded by DFLGBDMJ_00952. Rhea 13553.
- alpha-D-galactose 1-phosphate(2-) + UDP-alpha-D-glucose(2-) ⇌ D-glucopyranose 1-phosphate(2-) + UDP-alpha-D-galactose(2-) in the cytosol. UDPglucose--hexose-1-phosphate uridylyltransferase (EC 2.7.7.12), encoded by DFLGBDMJ_00951.
- D-glucopyranose 1-phosphate(2-) ⇌ D-glucopyranose 6-phosphate(2-) in the cytosol. phosphoglucomutase (EC 5.4.2.2, 5.4.2.5, 5.4.2.8), encoded by DFLGBDMJ_03392 or DFLGBDMJ_01022.
- D-glucopyranose 6-phosphate(2-) + UDP-alpha-D-glucose(2-) → hydron + alpha,alpha-trehalose 6-phosphate(2-) + UDP(3-) in the cytosol. alpha,alpha-trehalose-phosphate synthase (UDP-forming) (EC 2.4.1.15), encoded by DFLGBDMJ_04199. Rhea 18889.
- trans-cinnamate + hydron + NADH(2-) + dioxygen → (E)-3-[(5S,6R)-5,6-dihydroxycyclohexa-1,3-dienyl]acrylate + NAD(1-) in the cytosol. Cinnamate dioxygenase (EC 1.14.12.19), encoded by DFLGBDMJ_03577 and DFLGBDMJ_03581 and DFLGBDMJ_03579 and DFLGBDMJ_03580. Rhea 25058.
- (E)-3-[(5S,6R)-5,6-dihydroxycyclohexa-1,3-dienyl]acrylate + NAD(1-) → trans-caffeate + hydron + NADH(2-) in the cytosol. 2,3-dihydroxycinnamate dehydrogenase (EC 1.3.1.87), encoded by DFLGBDMJ_03578.
- trans-caffeate + dioxygen → hydron + 2-hydroxy-6-oxonona-2,4,7-trienedioate in the cytosol. 2,3-dihydroxycinnamate 1,2-dioxygenase (EC 1.13.11.16), encoded by DFLGBDMJ_01321.
- hydron + (S)-lactaldehyde + NADH(2-) ⇌ (S)-propane-1,2-diol + NAD(1-) in the cytosol. lacaldehyde reductase (S-propane-1,2-diol forming) (EC 1.1.1.77), encoded by DFLGBDMJ_03283. Rhea 15933.
- butanal + H2O + NAD(1-) → butyrate + 2 hydron + NADH(2-) in the cytosol. aldehyde dehydrogenase (butanal, NAD), no gene assigned. Rhea 69088.
- acetyl-CoA(4-) + butyrate → acetate + butyryl-CoA(4-) in the cytosol. Acetyl-CoA:butyrate-CoA transferase (EC 2.8.3.8), encoded by DFLGBDMJ_03872 and DFLGBDMJ_03873. Rhea 30071.
- D-glyceraldehyde + hydron + NADH(2-) ⇌ glycerol + NAD(1-) in the cytosol. alcohol dehydrogenase (glycerol) (EC 1.1.1.21, 1.1.1.72), encoded by DFLGBDMJ_04662 or DFLGBDMJ_00414. Rhea 30027.
- ATP(4-) + glycerol → ADP(3-) + sn-glycerol 3-phosphate(2-) + hydron in the cytosol. glycerol kinase (EC 2.7.1.30), encoded by DFLGBDMJ_02143. Rhea 21644.
- sn-glycerol 3-phosphate(2-) + H2O → glycerol + phosphate in the cytosol. glycerol-3-phosphatase (EC 3.1.3.2, 3.1.3.21), encoded by DFLGBDMJ_00838 or DFLGBDMJ_01035. Rhea 66372.
- glycerol + NAD(1-) → dihydroxyacetone + hydron + NADH(2-) in the cytosol. Glycerol dehydrogenase (EC 1.1.1.6), encoded by DFLGBDMJ_02123. Rhea 13769.
- dihydroxyacetone + phosphonatoenolpyruvate → glycerone phosphate(2-) + pyruvate in the cytosol. Dihydroxyacetone phosphotransferase (EC 2.7.1.121), encoded by DFLGBDMJ_00457 and DFLGBDMJ_00459 and DFLGBDMJ_03698 and DFLGBDMJ_03699 and DFLGBDMJ_00458. Rhea 18381.
- L-rhamnulose 1-phosphate(2-) ⇌ glycerone phosphate(2-) + (S)-lactaldehyde in the cytosol. Rhamnulose-1-phosphate aldolase (EC 4.1.2.19), encoded by DFLGBDMJ_02166. Rhea 19689.
- D-tagatofuranose 1,6-bisphosphate(4-) ⇌ glycerone phosphate(2-) + glyceraldehyde 3-phosphate(2-) in the cytosol. Tagatose-bisphosphate aldolase (EC 4.1.2.40), encoded by (DFLGBDMJ_02947 and DFLGBDMJ_02940) or (DFLGBDMJ_04001 and DFLGBDMJ_04000).
- sn-glycerol 3-phosphate(2-) + NADP(3-) ⇌ glycerone phosphate(2-) + hydron + NADPH(4-) in the cytosol. glycerol-3-phosphate dehydrogenase (NADP) (EC 1.1.1.94), encoded by DFLGBDMJ_02458. Rhea 11096.
- L-fuculose 1-phosphate(2-) ⇌ glycerone phosphate(2-) + (S)-lactaldehyde in the cytosol. L-fuculose 1-phosphate aldolase (EC 4.1.2.17), encoded by DFLGBDMJ_03342 or DFLGBDMJ_03282. Rhea 12933.
- glycerone phosphate(2-) + H2O → dihydroxyacetone + phosphate in the cytosol. alkaline phosphatase (EC 3.1.3, 3.1.3.1, 3.1.3.2), encoded by DFLGBDMJ_03392. Rhea 51728.
- H2O + (S)-lactaldehyde + NAD(1-) → 2 hydron + (S)-lactate + NADH(2-) in the cytosol. lactaldehyde dehydrogenase (EC 1.2.1.22), encoded by DFLGBDMJ_04722. Rhea 14277.
- NAD(1-) + D-glucitol 6-phosphate(2-) ⇌ beta-D-fructofuranose 6-phosphate(2-) + hydron + NADH(2-) in the cytosol. sorbitol-6-phosphate dehydrogenase (EC 1.1.1.140), encoded by DFLGBDMJ_03376. Rhea 19837.
- alpha-D-mannose 6-phosphate(2-) ⇌ beta-D-fructofuranose 6-phosphate(2-) in the cytosol. mannose-6-phosphate isomerase (EC 5.3.1.8), encoded by DFLGBDMJ_04501.
- D-mannitol 1-phosphate(2-) + NAD(1-) ⇌ beta-D-fructofuranose 6-phosphate(2-) + hydron + NADH(2-) in the cytosol. mannitol-1-phosphate 5-dehydrogenase (EC 1.1.1.17), encoded by DFLGBDMJ_02471. Rhea 19661.
- beta-D-fructofuranose 6-phosphate(2-) + H2O → beta-D-fructofuranose + phosphate in the cytosol. D-fructose 6-phosphate phosphatase, encoded by DFLGBDMJ_00838 or DFLGBDMJ_02373 or DFLGBDMJ_03392 or DFLGBDMJ_03804 or DFLGBDMJ_02243.
- D-glucopyranose ⇌ beta-D-fructofuranose in the cytosol. xylose isomerase (EC 5.3.1.5), encoded by DFLGBDMJ_02508.
- ATP(4-) + beta-D-fructofuranose → ADP(3-) + beta-D-fructofuranose 6-phosphate(2-) + hydron in the cytosol. hexokinase (D-fructose:ATP) (EC 2.7.1.1, 2.7.1.4), encoded by DFLGBDMJ_01282.
- D-psicose 6-phosphate(2-) ⇌ beta-D-fructofuranose 6-phosphate(2-) in the cytosol. Allulose 6-phosphate epimerase (EC 5.1.3, 5.1.3.-), encoded by DFLGBDMJ_01974.
- galactitol 1-phosphate(2-) + NAD(1-) ⇌ hydron + NADH(2-) + D-tagatopyranose 1-phosphate(2-) in the cytosol. Galactitol-1-phosphate dehydrogenase (EC 1.1.1.251, 1.1.1.), encoded by DFLGBDMJ_04005.
- D-mannonate + NAD(1-) ⇌ D-fructofuranuronate + hydron + NADH(2-) in the cytosol. Mannonate oxidoreductase (EC 1.1.1.57), encoded by DFLGBDMJ_01767.
- D-glucopyranuronate ⇌ D-fructofuranuronate in the cytosol. glucuronate isomerase (D-glucuronate) (EC 5.3.1.12), encoded by DFLGBDMJ_02982. Rhea 13049.
- D-altronate + NAD(1-) ⇌ hydron + NADH(2-) + D-tagaturonate in the cytosol. tagaturonate reductase (EC 1.1.1.58), encoded by DFLGBDMJ_04603. Rhea 17813.
- 2-dehydro-L-idonate + hydron + NADH(2-) → L-idonate + NAD(1-) in the cytosol. 2-dehydro-L-gulonate reductase (NADH), encoded by DFLGBDMJ_02522. Rhea 27818.
- 5-dehydro-D-gluconate + hydron + NADH(2-) ⇌ L-idonate + NAD(1-) in the cytosol. L-idonate 5-dehydrogenase (EC 1.1.1.264, 1.1.1.366), encoded by GAP. Rhea 21172.
- 3-(cis-5,6-dihydroxycyclohexa-1,3-dienyl)propanoate + NAD(1-) → 3-(2,3-dihydroxyphenyl)propanoate + hydron + NADH(2-) in the cytosol. 2,3-dihydroxyphenylpropionate dehydrogenase (EC 1.3.1.87), encoded by DFLGBDMJ_03578. Rhea 25062.
- 3-(2,3-dihydroxyphenyl)propanoate + dioxygen → hydron + 2-hydroxy-6-oxonona-2,4-dienedioate in the cytosol. 2,3-dihydroxypheylpropionate 1,2-dioxygenase (EC 1.13.11.16), encoded by DFLGBDMJ_01321.
- 2,5-didehydro-D-gluconate + hydron + NADPH(4-) → 5-dehydro-D-gluconate + NADP(3-) in the cytosol. 2,5-diketo-D-gluconate reductase (NADPH) (EC 1.1.1, 1.1.1.215), encoded by DFLGBDMJ_02522. Rhea 27634.
- D-gluconate + NAD(1-) ⇌ 5-dehydro-D-gluconate + hydron + NADH(2-) in the cytosol. 5-keto-D-gluconate 5-reductase, encoded by DFLGBDMJ_03238. Rhea 23940.
- 5-dehydro-D-gluconate + hydron + NADPH(4-) → L-idonate + NADP(3-) in the cytosol. L-indonate 5-dehydrogenase (NADP) (EC 1.1.1.264), encoded by GAP. Rhea 21176.
- acetaldehyde + H2O + NADP(3-) → acetate + 2 hydron + NADPH(4-) in the cytosol. aldehyde dehydrogenase (acetaldehyde, NADP) (EC 1.2.1.-, 1.2.1.4, 1.2.1.5), encoded by DFLGBDMJ_02484 or DFLGBDMJ_03060 or DFLGBDMJ_03066 or DFLGBDMJ_01184 or DFLGBDMJ_01794. Rhea 25298.
- 2-dehydro-L-idonate + hydron + NADPH(4-) → L-idonate + NADP(3-) in the cytosol. 2-dehydro-L-gulonate reductase (NADPH), encoded by DFLGBDMJ_02522. Rhea 29839.
- gamma-glutamyl-gamma-aminobutyraldehyde + H2O + NADP(3-) ⇌ 4-(L-gamma-glutamylamino)butanoate + 2 hydron + NADPH(4-) in the cytosol. gamma-glutamyl-gamma aminobutyric acid dehydrogenase (EC 1.2.1.-), encoded by DFLGBDMJ_04819. Rhea 28410.
- 4-(L-gamma-glutamylamino)butanoate + H2O → gamma-aminobutyric acid + L-glutamate(1-) in the cytosol. gamma-glutamyl-gamma-aminobutyric acid hydrolase (EC 3.5.1.94), encoded by DFLGBDMJ_04821. Rhea 19737.
- ATP(4-) + L-glutamate(1-) + 1,4-butanediammonium → ADP(3-) + gamma-L-glutamylputrescinium(1+) + hydron + phosphate in the cytosol. gamma glutamyl putrescine synthase (EC 6.3.1.11), encoded by DFLGBDMJ_04822. Rhea 13633.
- gamma-L-glutamylputrescinium(1+) + H2O + dioxygen → gamma-glutamyl-gamma-aminobutyraldehyde + hydrogen peroxide + ammonium in the cytosol. gamma glutamyl putrescine oxidase, encoded by DFLGBDMJ_04818. Rhea 28414.
- hydron + 3-hydroxypyruvate + NADPH(4-) → D-glycerate + NADP(3-) in the cytosol. Hydroxypyruvate reductase (NADPH) (EC 1.1.1, 1.1.1.79, 1.1.1.81), encoded by DFLGBDMJ_00624 or DFLGBDMJ_02522. Rhea 18657.
- 2-hydroxy-3-oxopropanoate + hydron + NADH(2-) ⇌ D-glycerate + NAD(1-) in the cytosol. tartronate semialdehyde reductase (EC 1.1.1, 1.1.1.60), encoded by DFLGBDMJ_01174 or DFLGBDMJ_02954. Rhea 18845.
- NAD(1-) + (-)-ureidoglycolate → hydron + NADH(2-) + oxalurate in the cytosol. ureidoglycolate dehydrogenase (EC 1.1.1.154, 1.1.1.350), encoded by DFLGBDMJ_01167. Rhea 15329.
- 3-dehydro-L-gulonate 6-phosphate + hydron → CO2 + L-xylulose 5-phosphate(2-) in the cytosol. 3-keto-L-gulonate 6-phosphate decarboxylase (EC 4.1.1.85), encoded by DFLGBDMJ_01864 or DFLGBDMJ_02492. Rhea 14353.
- L-xylulose 5-phosphate(2-) → L-ribulose 5-phosphate(2-) in the cytosol. L-xylulose 5-phosphate 3-epimerase (EC 5.-.-.-, 5.1.3.22), encoded by DFLGBDMJ_01863 or DFLGBDMJ_02491. Rhea 18497.
- L-ribulose 5-phosphate(2-) ⇌ D-xylulose 5-phosphate(2-) in the cytosol. L-ribulose-phosphate 4-epimerase (EC 5.1.3.4), encoded by DFLGBDMJ_01620 or DFLGBDMJ_01862 or DFLGBDMJ_02490. Rhea 22368.
- 2,3-diketogulonate + hydron + NADH(2-) → 3-dehydro-L-gulonate + NAD(1-) in the cytosol. 2,3 dioxo-L-gulonate reductase (EC 1.1.1.130), encoded by DFLGBDMJ_02498. Rhea 21924.
- 3-dehydro-L-gulonate + ATP(4-) → 3-dehydro-L-gulonate 6-phosphate + ADP(3-) + hydron in the cytosol. 3-keto-L-gulonate kinase (EC 2.7.1.53), encoded by DFLGBDMJ_02493. Rhea 28222.
- 2,5-didehydro-D-gluconate + hydron + NADPH(4-) → 2-dehydro-L-idonate + NADP(3-) in the cytosol. 2,5-diketo-D-gluconate reductase, encoded by DFLGBDMJ_03059 or DFLGBDMJ_01473. Rhea 35111.
- 2-dehydro-L-idonate + hydron + NADH(2-) → D-gluconate + NAD(1-) in the cytosol. 2-Dehydro-L-gulonate reductase to gluconate (NADH), encoded by DFLGBDMJ_02522.
- ATP(4-) + D-gluconate → 6-phosphonatooxy-D-gluconate + ADP(3-) + hydron in the cytosol. gluconokinase (EC 2.7.1.12), encoded by DFLGBDMJ_02638. Rhea 19433.
- 6-phosphonatooxy-D-gluconate + H2O → D-gluconate + phosphate in the cytosol. Phosphogluconate phosphatase, encoded by DFLGBDMJ_02356 or DFLGBDMJ_03392.
- 3-(3-hydroxyphenyl)propanoate + hydron + NADH(2-) + dioxygen → 3-(2,3-dihydroxyphenyl)propanoate + H2O + NAD(1-) in the cytosol. 3-(3-hydroxy-phenyl)propionate hydroxylase (EC 1.14.13.127), encoded by DFLGBDMJ_01322. Rhea 24785.
- (R)-malate(2-) + NAD(1-) → CO2 + NADH(2-) + pyruvate in the cytosol. malate decarboxylating oxidoreductase (decarboxylating) (EC 1.1.1.83), encoded by DFLGBDMJ_04309. Rhea 18365.
- hydron + 3-hydroxypyruvate + NADH(2-) → D-glycerate + NAD(1-) in the cytosol. Hydroxypyruvate reductase (NADH) (EC 1.1.1.26, 1.1.1.29, 1.1.1.81), encoded by DFLGBDMJ_00624 or DFLGBDMJ_02522. Rhea 17905.
- L-galactonate + NAD(1-) → hydron + NADH(2-) + D-tagaturonate in the cytosol. L-galactonate oxidoreductase (EC 1.1.1.), encoded by DFLGBDMJ_01726. Rhea 30183.
- hydron + NADH(2-) + dioxygen + 3-phenylpropionate → 3-(cis-5,6-dihydroxycyclohexa-1,3-dienyl)propanoate + NAD(1-) in the cytosol. Phenylpropanoate Dioxygenase (EC 1.14.12.19), encoded by DFLGBDMJ_03577 and DFLGBDMJ_03581 and DFLGBDMJ_03579 and DFLGBDMJ_03580. Rhea 20357.
- Cholate c + NAD(1-) → 3alpha,12alpha-dihydroxy-7-oxo-5beta-cholanate + hydron + NADH(2-) in the cytosol. 7-?-hydroxysteroid dehydrogenase, encoded by DFLGBDMJ_04495. Rhea 19409.
- trans-3-coumarate + hydron + NADH(2-) + dioxygen → trans-caffeate + H2O + NAD(1-) in the cytosol. 3-hydroxycinnamate hydroxylase (EC 1.14.13.127), encoded by DFLGBDMJ_01322.
- 3-hydroxypropanal + H2O + NAD(1-) → 3-hydroxypropionate + 2 hydron + NADH(2-) in the cytosol. 3-Hydroxypropanal Dehydrogenase, encoded by DFLGBDMJ_04819. Rhea 59432.
- hydron + (R)-lactaldehyde + NADPH(4-) → (R)-propane-1,2-diol + NADP(3-) in the cytosol. Propane-1,2-diol:NADP+ 1-oxidoreductase (EC 1.1.1), encoded by DFLGBDMJ_01346.
- H2O + NADP(3-) + propanal → 2 hydron + NADPH(4-) + propionate in the cytosol. aldehyde dehydrogenase (propanal, NADP), encoded by DFLGBDMJ_02484 or DFLGBDMJ_01794 or DFLGBDMJ_03060. Rhea 27918.
- hydron + (S)-methylmalonyl-CoA(5-) → CO2 + propionyl-CoA(4-) in the cytosol. Methylmalonyl-CoA decarboxylase (EC 4.1.1.41, 4.1.1.9), encoded by DFLGBDMJ_03152. Rhea 61340.
- propionyl-CoA(4-) + succinate(2-) → propionate + succinyl-CoA(5-) in the cytosol. Propanoyl-CoA: succinate CoA-transferase (EC 2.8.3.1), encoded by DFLGBDMJ_03151. Rhea 28010.
- ATP(4-) + coenzyme A(4-) + propionate → ADP(3-) + phosphate + propionyl-CoA(4-) in the cytosol. acetate-CoA ligase (ADP-forming) (EC 6.2.1.13), encoded by DFLGBDMJ_01995 or DFLGBDMJ_01334. Rhea 29843.
- phosphate + propionyl-CoA(4-) → coenzyme A(4-) + propanoyl phosphate(2-) in the cytosol. Phosphate acetyltransferase (EC 2.3.1.222, 2.3.1.8), encoded by DFLGBDMJ_03800. Rhea 28046.
- acetyl-CoA(4-) + maltose ⇌ 1-O-acetylmaltose + coenzyme A(4-) in the cytosol. maltose O-acetyltransferase (EC 2.3.1.79), encoded by DFLGBDMJ_01218. Rhea 10456.
- acetyl-CoA(4-) + D-glucopyranose ⇌ 6-O-acetyl-beta-D-glucose + coenzyme A(4-) in the cytosol. D-glucose O-acetyltransferase (EC 2.3.1.79), encoded by DFLGBDMJ_01218.
- 2-oxobutanoate + coenzyme A(4-) → formate + propionyl-CoA(4-) in the cytosol. 2-Oxobutanoate formate lyase (EC 2.3.1, 2.3.1.54), encoded by ((DFLGBDMJ_00756 and DFLGBDMJ_00755) and DFLGBDMJ_03540) or (DFLGBDMJ_00756 and DFLGBDMJ_00755) or (DFLGBDMJ_00756 and DFLGBDMJ_02962). Rhea 28054.
- formyl-CoA(4-) + oxalate(2-) ⇌ formate + oxalyl-CoA(5-) in the cytosol. Formyl-CoA Transferase (EC 2.8.3.16), encoded by DFLGBDMJ_03736. Rhea 16545.
- hydron + oxalyl-CoA(5-) → CO2 + formyl-CoA(4-) in the cytosol. Oxalyl-CoA decarboxylase (EC 4.1.1.8), encoded by DFLGBDMJ_03737. Rhea 19333.
- H2O + oxaloacetate(2-) + propionyl-CoA(4-) → 2-methylcitrate(3-) + coenzyme A(4-) + hydron in the cytosol. 2-methylcitrate synthase (EC 2.3.3.5), encoded by DFLGBDMJ_01336. Rhea 57492.
- 2-methylcitrate(3-) → (Z)-but-2-ene-1,2,3-tricarboxylate + H2O in the cytosol. 2-methylcitrate dehydratase (EC 4.2.1.79), encoded by DFLGBDMJ_01335. Rhea 57496.
- (Z)-but-2-ene-1,2,3-tricarboxylate + H2O ⇌ (2S,3R)-3-hydroxybutane-1,2,3-tricarboxylate in the cytosol. 2-methylisocitrate dehydratase (EC 4.2.1.99), encoded by DFLGBDMJ_01564. Rhea 17941.
- (2S,3R)-3-hydroxybutane-1,2,3-tricarboxylate ⇌ pyruvate + succinate(2-) in the cytosol. methylisocitrate lyase (EC 4.1.3.30), encoded by DFLGBDMJ_01337. Rhea 16809.
- 6-phosphonato-2-dehydro-3-deoxy-D-galactate(3-) ⇌ glyceraldehyde 3-phosphate(2-) + pyruvate in the cytosol. 2-dehydro-3-deoxy-6-phosphogalactonate aldolase (EC 4.1.2.21, 4.1.2.55), encoded by DFLGBDMJ_02377.
- glyceraldehyde 3-phosphate(2-) + H2O → D-glyceraldehyde + phosphate in the cytosol. Glyceraldehyde-3-phosphate phosphatase, encoded by DFLGBDMJ_04385.
- 2-dehydro-3-deoxy-L-rhamnonate ⇌ (S)-lactaldehyde + pyruvate in the cytosol. 2-keto-3-deoxy-L-rhamnonate aldolase, encoded by DFLGBDMJ_03850. Rhea 25784.
- hydron + (S)-lactaldehyde + NADPH(4-) → (S)-propane-1,2-diol + NADP(3-) in the cytosol. lacaldehyde reductase (S-propane-1,2-diol forming), encoded by DFLGBDMJ_01346.
- 3-hydroxypropanal + hydron + NADPH(4-) ⇌ propane-1,3-diol + NADP(3-) in the cytosol. 1,3-propanediol dehydrogenase, encoded by DFLGBDMJ_03060. Rhea 35599.
- NADP(3-) + propionyl-CoA(4-) ⇌ hydron + NADPH(4-) + acryloyl-CoA(4-) in the cytosol. acrylyl-CoA reductase (EC 1.3.1.-, 1.3.1.84), encoded by DFLGBDMJ_02824. Rhea 26454.
- 2,5-didehydro-D-gluconate + hydron + NADH(2-) → 5-dehydro-D-gluconate + NAD(1-) in the cytosol. 2,5-diketo-D-gluconate reductase (NADH), encoded by DFLGBDMJ_02522. Rhea 30103.
- 5-dehydro-D-gluconate + hydron + NADPH(4-) → D-gluconate + NADP(3-) in the cytosol. 5-dehydro-D-gluconate reductase (EC 1.1.1, 1.1.1.69), encoded by GAP. Rhea 23936.
- 2-oxepin-2(3H)-ylideneacetyl-CoA(4-) + 2 H2O + NADP(3-) → 3-oxo-5,6-dehydrosuberyl-CoA(5-) + 2 hydron + NADPH(4-) in the cytosol. oxepin-CoA hydrolase/ 3-oxo-5,6-dehydrosuberyl-CoA semialdehyde dehydrogenase (NADP+), encoded by GAP. Rhea 34875.
- 3-oxo-5,6-dehydrosuberyl-CoA(5-) + coenzyme A(4-) → 2,3-didehydroadipoyl-CoA(5-) + acetyl-CoA(4-) in the cytosol. 3-oxo-5,6-dehydrosuberyl-CoA thiolase (EC 2.3.1.223), encoded by GAP. Rhea 34799.
- 2,3-didehydroadipoyl-CoA(5-) + H2O ⇌ (3S)-hydroxyadipyl-CoA(5-) in the cytosol. 2,3-dehydroadipyl-CoA hydratase (EC 4.2.1.17), encoded by GAP.
- (3S)-hydroxyadipyl-CoA(5-) + NAD(1-) ⇌ hydron + NADH(2-) + 3-oxoadipyl-CoA(5-) in the cytosol. 3-hydroxyadipyl-CoA dehydrogenase (NAD+) (EC 1.1.1.157, 1.1.1.35), encoded by GAP. Rhea 34851.
- 2-dehydro-L-idonate + hydron + NADPH(4-) → D-gluconate + NADP(3-) in the cytosol. 2-Dehydro-L-gulonate reductase to gluconate (NADPH), encoded by DFLGBDMJ_02522.
- 6,7-Dihydropteridine + 3 hydron + NADPH(4-) → 5,6,7,8-tetrahydropteridine + NADP(3-) in the cytosol. Dihydropteridine reductase, encoded by DFLGBDMJ_01127.
- 6,7-Dihydropteridine + 3 hydron + NADH(2-) → 5,6,7,8-tetrahydropteridine + NAD(1-) in the cytosol. Dihydropteridine reductase (NADH), encoded by DFLGBDMJ_01127.
- H2O + NAD(1-) + phenylacetaldehyde ⇌ 2 hydron + NADH(2-) + phenylacetate in the cytosol. aldehyde dehydrogenase (phenylacetaldehyde, NAD) (EC 1.2.1.39, 1.2.1.5), encoded by GAP. Rhea 21392.
- curcumin + hydron + NADPH(4-) → dihydrocurcumin + NADP(3-) in the cytosol. NADPH-dependent curcumin reductase, encoded by DFLGBDMJ_04687. Rhea 34819.
- dihydrocurcumin + hydron + NADPH(4-) → NADP(3-) + tetrahydrocurcumin in the cytosol. NADPH-dependent dihydrocurcumin reductase, encoded by DFLGBDMJ_04687. Rhea 34811.
- myo-inositol + dioxygen ⇌ D-glucopyranuronate + H2O + hydron in the cytosol. myo-Inositol:oxygen oxidoreductase (EC 1.13.99.1), encoded by DFLGBDMJ_02589. Rhea 23696.
- hydron + NADH(2-) + 3-sulfolactaldehyde(1-) → 3-sulfopropanediol(1-) + NAD(1-) in the cytosol. 3-sulfolactaldehyde reductase, encoded by GAP.
- hydron + NADPH(4-) + dioxygen + phenylacetyl-CoA(4-) → H2O + NADP(3-) + 2-(1,2-epoxy-1,2-dihydrophenyl)acetyl-CoA(4-) in the cytosol. ring 1,2-phenylacetyl-CoA epoxidase (NADPH), encoded by GAP. Rhea 32171.
- 2-(1,2-epoxy-1,2-dihydrophenyl)acetyl-CoA(4-) ⇌ 2-oxepin-2(3H)-ylideneacetyl-CoA(4-) in the cytosol. ring 1,2-epoxyphenylacetyl-CoA isomerase (oxepin-CoA forming), encoded by GAP. Rhea 31843.
- ATP(4-) + coenzyme A(4-) + phenylacetate → adenosine 5'-monophosphate(2-) + phenylacetyl-CoA(4-) + diphosphate(3-) in the cytosol. phenylacetate-CoA ligase (EC 6.2.1.30), encoded by GAP. Rhea 20956.
- H2O + phenylacetyl-CoA(4-) → coenzyme A(4-) + hydron + phenylacetate in the cytosol. phenylacetyl-CoA thioesterase, encoded by GAP. Rhea 70427.
- coenzyme A(4-) + 3-oxoadipyl-CoA(5-) → acetyl-CoA(4-) + succinyl-CoA(5-) in the cytosol. 3-oxoadipyl-CoA thiolase (EC 2.3.1.16, 2.3.1.174), encoded by GAP. Rhea 19481.
- acetoacetate + acetyl-CoA(4-) → acetoacetyl-CoA(4-) + acetate in the cytosol. acetyl-CoA:acetoacetyl-CoA transferase (EC 2.8.3.8, 2.8.3.9), encoded by (DFLGBDMJ_03872 and DFLGBDMJ_03873) or DFLGBDMJ_04418. Rhea 27806.
- acetyl-CoA(4-) + hexanoate → acetate + hexanoyl-CoA(4-) in the cytosol. Acetyl-CoA:hexanoate-CoA transferase (EC 2.8.3.8), encoded by DFLGBDMJ_03872 and DFLGBDMJ_03873.